Fatty acid biosynthesis in Ligilactobacillus ruminis ATCC 25644
Subsystem of . (ModelSEED/MicrobiomeNotebooks), a genome-scale metabolic model of Ligilactobacillus ruminis ATCC 25644. It holds 37 reactions and 15 genes.
The model file names no subsystems; reactions are grouped by the subsystem or pathway that their identifiers have in BiGG, VMH, KEGG or MetaCyc, so a group may be only a fragment of its pathway.

1. (3R)-3-Hydroxybutanoyl-[acyl-carrier-protein] hydro-lyase, EC 2.3.1.85, 2.3.1.86, 4.2.1.58
   (R)-3-Hydroxyoctanoyl-[acyl-carrier protein] ⇌ H2O + (2E)-Octenoyl-[acp]  (cytosol)
   Genes: HPANHD_07790 or HPANHD_07835

2. Octanoyl-[acyl-carrier protein]:malonyl-CoA C-acyltransferase(decarboxylating, oxoacyl- and enoyl-reducing), EC 1.3.1.9, 2.3.1.86
   NADH + H+ + (2E)-Octenoyl-[acp] → NAD + Octanoyl-ACP  (cytosol)
   Genes: HPANHD_07770

3. fatty-acyl-ACP hydrolase, EC 3.1.2.-, 3.1.2.14
   H2O + Octanoyl-ACP → H+ + octanoate + ACP  (cytosol)
   Genes: HPANHD_03440

4. [Acyl-carrier-protein] acetyltransferase
   CoA + H+ + hexadecanoyl-acp ⇌ Palmitoyl-CoA + ACP  (cytosol)
   Genes: HPANHD_07810

5. Malonyl-CoA:[acyl-carrier-protein] S-malonyltransferase, EC 2.3.1.39, 2.3.1.85, 2.3.1.86
   H+ + Malonyl-CoA + ACP ⇌ CoA + Malonyl-acyl-carrierprotein-  (cytosol)
   Genes: (HPANHD_06750 or HPANHD_07815) and HPANHD_07810

6. butyryl-[acyl-carrier protein]:malonyl-[acyl-carrier-protein] C-acyltransferase (decarboxylating), EC 2.3.1.179, 2.3.1.180, 2.3.1.41
   Butyryl-ACP + Malonyl-acyl-carrierprotein- → CO2 + 3-Oxohexanoyl-[acp] + ACP  (cytosol)
   Genes: HPANHD_01985 or HPANHD_07820 or HPANHD_07800

7. (3R)-3-Hydroxyhexanoyl-[acyl-carrier-protein]:NADP+ oxidoreductase, EC 1.1.1.100, 2.3.1.85, 2.3.1.86
   NADP + D-3-Hydroxyhexanoyl-[acp] ⇌ NADPH + 3-Oxohexanoyl-[acp]  (cytosol)
   Genes: HPANHD_07805 or HPANHD_07805 or HPANHD_00800 or HPANHD_04350

8. acetyl-CoA:[acyl-carrier-protein] S-acetyltransferase, EC 2.3.1.179, 2.3.1.180, 2.3.1.38
   Acetyl-CoA + ACP ⇌ CoA + Acetyl-ACP  (cytosol)
   Genes: HPANHD_06750 or HPANHD_07815

9. Acyl-[acyl-carrier-protein]:malonyl-[acyl-carrier-protein] C-acyltransferase (decarboxylating), EC 2.3.1.179, 2.3.1.180, 2.3.1.41
   Malonyl-acyl-carrierprotein- + Acetyl-ACP → CO2 + Acetoacetyl-ACP + ACP  (cytosol)
   Genes: HPANHD_01985 or HPANHD_07820 or HPANHD_07800

10. (3R)-3-Hydroxybutanoyl-[acyl-carrier protein]:NADP+ oxidoreductase, EC 1.1.1.100, 2.3.1.85, 2.3.1.86
   NADP + (R)-3-Hydroxybutanoyl-[acyl-carrier protein] ⇌ NADPH + Acetoacetyl-ACP  (cytosol)
   Genes: HPANHD_07805 or HPANHD_07805 or HPANHD_00800 or HPANHD_04350

11. hexanoyl-[acyl-carrier protein]:malonyl-[acyl-carrier-protein] C-acyltransferase (decarboxylating), EC 2.3.1.179, 2.3.1.180, 2.3.1.41
   H+ + Hexanoyl-ACP + Malonyl-acyl-carrierprotein- → CO2 + 3-oxooctanoyl-acp + ACP  (cytosol)
   Genes: HPANHD_01985 or HPANHD_07820 or HPANHD_07800

12. (3R)-3-Hydroxyoctanoyl-[acyl-carrier-protein]:NADP+ oxidoreductase, EC 1.1.1.100, 2.3.1.85, 2.3.1.86
   NADP + (R)-3-Hydroxyoctanoyl-[acyl-carrier protein] ⇌ NADPH + H+ + 3-oxooctanoyl-acp  (cytosol)
   Genes: HPANHD_07805 or HPANHD_07805 or HPANHD_00800 or HPANHD_04350

13. FabH, EC 2.3.1.180
   Acetyl-CoA + Malonyl-acyl-carrierprotein- → CoA + CO2 + Acetoacetyl-ACP  (cytosol)
   Genes: HPANHD_01985 or HPANHD_07820

14. Decanoyl-[acyl-carrier protein]:malonyl-[acyl-carrier-protein] C-acyltransferase (decarboxylating), EC 2.3.1.179, 2.3.1.180, 2.3.1.41
   Decanoyl-ACP + Malonyl-acyl-carrierprotein- → CO2 + 3-oxododecanoyl-acp + ACP  (cytosol)
   Genes: HPANHD_01985 or HPANHD_07820 or HPANHD_07800

15. (3R)-3-Hydroxydodecanoyl-[acyl-carrier-protein]:NADP+ oxidoreductase, EC 1.1.1.100, 2.3.1.85, 2.3.1.86
   NADP + D-3-Hydroxydodecanoyl-[acp] ⇌ NADPH + 3-oxododecanoyl-acp  (cytosol)
   Genes: HPANHD_07805 or HPANHD_07805 or HPANHD_00800 or HPANHD_04350

16. dodecanoyl-[acyl-carrier-protein]:malonyl-[acyl-carrier-protein] C-acyltransferase (decarboxylating), EC 2.3.1.179, 2.3.1.180, 2.3.1.41
   Dodecanoyl-ACP + Malonyl-acyl-carrierprotein- → CO2 + 3-oxotetradecanoyl-acp + ACP  (cytosol)
   Genes: HPANHD_01985 or HPANHD_07820 or HPANHD_07800

17. (3R)-3-Hydroxytetradecanoyl-[acyl-carrier-protein]:NADP+ oxidoreductase, EC 1.1.1.100, 2.3.1.85, 2.3.1.86
   NADP + HMA ⇌ NADPH + 3-oxotetradecanoyl-acp  (cytosol)
   Genes: HPANHD_07805 or HPANHD_07805 or HPANHD_00800 or HPANHD_04350

18. Tetradecanoyl-[acyl-carrier protein]:malonyl-[acyl-carrier-protein] C-acyltransferase (decarboxylating), EC 2.3.1.179, 2.3.1.180, 2.3.1.41
   Myristoyl-ACP + Malonyl-acyl-carrierprotein- → CO2 + 3-oxohexadecanoyl-acp + ACP  (cytosol)
   Genes: HPANHD_01985 or HPANHD_07820 or HPANHD_07800

19. (3R)-3-Hydroxypalmitoyl-[acyl-carrier-protein]:NADP+ oxidoreductase, EC 1.1.1.100, 2.3.1.85, 2.3.1.86
   NADP + R-3-hydroxypalmitoyl-acyl-carrierprotein- ⇌ NADPH + 3-oxohexadecanoyl-acp  (cytosol)
   Genes: HPANHD_07805 or HPANHD_07805 or HPANHD_00800 or HPANHD_04350

20. Octanoyl-[acyl-carrier protein]:malonyl-[acyl-carrier-protein] C-acyltransferase (decarboxylating), EC 2.3.1.179, 2.3.1.180, 2.3.1.41
   Octanoyl-ACP + Malonyl-acyl-carrierprotein- → CO2 + 3-oxodecanoyl-acp + ACP  (cytosol)
   Genes: HPANHD_01985 or HPANHD_07820 or HPANHD_07800

21. (3R)-3-Hydroxydecanoyl-[acyl-carrier-protein]:NADP+ oxidoreductase, EC 1.1.1.100, 2.3.1.85, 2.3.1.86
   NADP + (R)-3-Hydroxydecanoyl-[acyl-carrier protein] ⇌ NADPH + H+ + 3-oxodecanoyl-acp  (cytosol)
   Genes: HPANHD_07805 or HPANHD_07805 or HPANHD_00800 or HPANHD_04350

22. (3R)-3-Hydroxybutanoyl-[acyl-carrier-protein] hydro-lyase, EC 4.2.1.58
   (R)-3-Hydroxybutanoyl-[acyl-carrier protein] ⇌ H2O + But-2-enoyl-[acyl-carrier protein]  (cytosol)
   Genes: HPANHD_07790 or HPANHD_07835

23. Butyryl-[acyl-carrier protein]:malonyl-CoA C-acyltransferase(decarboxylating, oxoacyl- and enoyl-reducing), EC 1.3.1.9, 2.3.1.86
   NADH + 2 H+ + But-2-enoyl-[acyl-carrier protein] → NAD + Butyryl-ACP  (cytosol)
   Genes: HPANHD_07770

24. (3R)-3-Hydroxypalmitoyl-[acyl-carrier-protein] hydro-lyase, EC 2.3.1.85, 2.3.1.86, 4.2.1.59
   HMA ⇌ H2O + (2E)-Tetradecenoyl-[acp]  (cytosol)
   Genes: HPANHD_07790 or HPANHD_07835

25. Tetradecanoyl-[acyl-carrier protein]:malonyl-CoA C-acyltransferase(decarboxylating, oxoacyl- and enoyl-reducing), EC 1.3.1.9, 2.3.1.86
   NADH + 2 H+ + (2E)-Tetradecenoyl-[acp] → NAD + Myristoyl-ACP  (cytosol)
   Genes: HPANHD_07770

26. (3R)-3-Hydroxybutanoyl-[acyl-carrier-protein] hydro-lyase, EC 2.3.1.85, 2.3.1.86, 4.2.1.58
   D-3-Hydroxyhexanoyl-[acp] ⇌ H2O + (2E)-Hexenoyl-[acp]  (cytosol)
   Genes: HPANHD_07790 or HPANHD_07835

27. Hexanoyl-[acyl-carrier protein]:malonyl-CoA C-acyltransferase(decarboxylating, oxoacyl- and enoyl-reducing), EC 1.3.1.9, 2.3.1.86
   NADH + H+ + (2E)-Hexenoyl-[acp] → NAD + Hexanoyl-ACP  (cytosol)
   Genes: HPANHD_07770

28. (3R)-3-Hydroxybutanoyl-[acyl-carrier-protein] hydro-lyase, EC 2.3.1.85, 2.3.1.86, 4.2.1.58
   D-3-Hydroxydodecanoyl-[acp] ⇌ H2O + (2E)-Dodecenoyl-[acp]  (cytosol)
   Genes: HPANHD_07790 or HPANHD_07835

29. Dodecanoyl-[acyl-carrier protein]:malonyl-CoA C-acyltransferase(decarboxylating, oxoacyl- and enoyl-reducing), EC 1.3.1.9, 2.3.1.86
   NADH + 2 H+ + (2E)-Dodecenoyl-[acp] → NAD + Dodecanoyl-ACP  (cytosol)
   Genes: HPANHD_07770

30. Dodecanoyl-[acyl-carrier-protein] hydrolase, EC 3.1.2.14, 3.1.2.21
   H2O + Dodecanoyl-ACP → H+ + ddca + ACP  (cytosol)
   Genes: HPANHD_03440

31. Acetyl-CoA:carbon-dioxide ligase (ADP-forming), EC 6.4.1.2
   ATP + Acetyl-CoA + H2CO3 → ADP + Phosphate + H+ + Malonyl-CoA  (cytosol)
   Genes: HPANHD_07775 or HPANHD_07780

32. (3R)-3-Hydroxypalmitoyl-[acyl-carrier-protein] hydro-lyase, EC 2.3.1.85, 2.3.1.86, 4.2.1.61
   R-3-hydroxypalmitoyl-acyl-carrierprotein- ⇌ H2O + (2E)-Hexadecenoyl-[acp]  (cytosol)
   Genes: HPANHD_07790 or HPANHD_07835

33. Hexadecanoyl-[acyl-carrier protein]:malonyl-CoA C-acyltransferase(decarboxylating, oxoacyl- and enoyl-reducing), EC 1.3.1.9, 2.3.1.86
   NADH + H+ + (2E)-Hexadecenoyl-[acp] → NAD + hexadecanoyl-acp  (cytosol)
   Genes: HPANHD_07770

34. Oleoyl-[acyl-carrier-protein] hydrolase, EC 2.3.1.85, 3.1.2.14
   H2O + hexadecanoyl-acp → Palmitate + ACP  (cytosol)
   Genes: HPANHD_03440

35. (3R)-3-Hydroxybutanoyl-[acyl-carrier-protein] hydro-lyase, EC 2.3.1.85, 2.3.1.86, 4.2.1.58
   (R)-3-Hydroxydecanoyl-[acyl-carrier protein] ⇌ H2O + H+ + (2E)-Decenoyl-[acp]  (cytosol)
   Genes: HPANHD_07790 or HPANHD_07835

36. Decanoyl-[acyl-carrier protein]:malonyl-CoA C-acyltransferase(decarboxylating, oxoacyl- and enoyl-reducing), EC 1.3.1.9, 2.3.1.86
   NADH + 2 H+ + (2E)-Decenoyl-[acp] → NAD + Decanoyl-ACP  (cytosol)
   Genes: HPANHD_07770

37. fatty-acyl-ACP hydrolase, EC 3.1.2.-, 3.1.2.14
   H2O + Decanoyl-ACP → H+ + Decanoate + ACP  (cytosol)
   Genes: HPANHD_03440